Lactobacillus plantarum strain MHO2.5 (Tjmoutinho/Lactobacillus): Geraniol degradation
Organism: Lactiplantibacillus plantarum
4 reactions and 2 genes.
The model file names no subsystems; reactions are grouped by the subsystem or pathway that their identifiers have in BiGG, VMH, KEGG or MetaCyc, so a group may be only a fragment of its pathway.

1. rxn07875, EC 1.2.1.-, 1.2.1.86
   H2O + NAD + Geranial ⇌ NADH + 2 H+ + Geranic acid  (cytosol)
   Genes: 1590_._337_._peg_._2576

2. 3-hydroxy-3-(4-methylpent-3-en-1-yl)glutaryl-CoA acetate-lyase (7-methyl-3-oxooct-6-enoyl-CoA-forming), EC 4.1.3.26, 4.1.3.4
   3-Hydroxy-3-(4-methylpent-3-en-1-yl)glutaryl-CoA ⇌ Acetate + 7-Methyl-3-oxo-6-octenoyl-CoA  (cytosol)
   Genes: 1590_._337_._peg_._1365

3. rxn07876, EC 1.2.1.-
   H2O + NAD + (R)-(+)-Citronellal ⇌ NADH + 2 H+ + Citronellate  (cytosol)
   Genes: 1590_._337_._peg_._2576

4. rxn07885, EC 1.2.1.-
   H2O + NAD + (S)-(-)-Citronellal ⇌ NADH + 2 H+ + Citronellate  (cytosol)
   Genes: 1590_._337_._peg_._2576